Reactions with no subsystem in Romboutsia nov ERR1022375
Subsystem of AGORA2 Romboutsia nov ERR1022375, a genome-scale metabolic model of Romboutsia nov ERR1022375, version 2.01. It holds 11 reactions and 16 genes.

- ADP [cytosol] + 4 H+ [extracellular space] + phosphate [cytosol] -> ATP [cytosol] + H2O [cytosol] + 3 H+ [cytosol]. ATP synthase (four protons for one ATP) (EC 3.6.3.14), encoded by ERR1022375.contigs.RAST.CDS.603 and unknown gene and ERR1022375.contigs.RAST.CDS.605 and unknown gene and ERR1022375.contigs.RAST.CDS.604 and unknown gene and ERR1022375.contigs.RAST.CDS.602 and unknown gene and ERR1022375.contigs.RAST.CDS.601.
- 2 H+ [cytosol] + 0.5 O2 [cytosol] + Ubiquinol-8 [cytosol] -> H2O [cytosol] + 2 H+ [extracellular space] + Ubiquinone-8 [cytosol]. cytochrome oxidase bd (ubiquinol-8: 2 protons) (EC 1.10.3.14), encoded by unknown genes and ERR1022375.contigs.RAST.CDS.299 and unknown gene.
- Formate [cytosol] + 3 H+ [cytosol] + Ubiquinone-8 [cytosol] -> CO2 [cytosol] + 2 H+ [extracellular space] + Ubiquinol-8 [cytosol]. formate dehydrogenase (quinone-8: 2 protons) (EC 1.1.5.6), encoded by unknown genes and (ERR1022375.contigs.RAST.CDS.856 or ERR1022375.contigs.RAST.CDS.857).
- H+ + NADH + Ubiquinone-8 -> NAD+ + Ubiquinol-8 in the cytosol. NADH dehydrogenase (ubiquinone-8 ) (EC 1.6.5.3), encoded by ERR1022375.contigs.RAST.CDS.2777 or ERR1022375.contigs.RAST.CDS.2475.
- 2-Demethylmenaquinone 8 + H+ + NADH -> 2-Demethylmenaquinol 8 + NAD+ in the cytosol. NADH dehydrogenase (demethylmenaquinone-8 & 0 protons) (EC 1.6.5.3), encoded by ERR1022375.contigs.RAST.CDS.2475 or ERR1022375.contigs.RAST.CDS.2777.
- 2 H+ [cytosol] + Nitrate [cytosol] + Ubiquinol-8 [cytosol] -> H2O [cytosol] + 2 H+ [extracellular space] + Nitrite [cytosol] + Ubiquinone-8 [cytosol]. Nitrate reductase (Ubiquinol-8) (EC 1.7.99.4), encoded by ERR1022375.contigs.RAST.CDS.330 or ERR1022375.contigs.RAST.CDS.703.
- 5 H+ + 3 NADH + Nitrite -> 2 H2O + 3 NAD+ + Ammonium in the cytosol. nitrite Reductase (NADH) (EC 1.7.1.15), encoded by (ERR1022375.contigs.RAST.CDS.702 or ERR1022375.contigs.RAST.CDS.1578) or (ERR1022375.contigs.RAST.CDS.701 or ERR1022375.contigs.RAST.CDS.1577) or ((ERR1022375.contigs.RAST.CDS.330 or ERR1022375.contigs.RAST.CDS.703) and unknown genes.
- 5 H+ + 3 NADPH + Nitrite -> 2 H2O + 3 NADP+ + Ammonium in the cytosol. Nitrite reductase (NADP) (EC 1.7.1.4), encoded by (ERR1022375.contigs.RAST.CDS.1578 or ERR1022375.contigs.RAST.CDS.702) or (ERR1022375.contigs.RAST.CDS.701 or ERR1022375.contigs.RAST.CDS.1577).
- H+ + Menaquinone 8 + NADH -> Menaquinol 8 + NAD+ in the cytosol. NADH dehydrogenase (menaquinone-8 & 0 protons) (EC 1.6.5.3), encoded by ERR1022375.contigs.RAST.CDS.2475 or ERR1022375.contigs.RAST.CDS.2777.
- 2 H+ [cytosol] + Menaquinol 8 [cytosol] + Nitrate [cytosol] -> H2O [cytosol] + 2 H+ [extracellular space] + Menaquinone 8 [cytosol] + Nitrite [cytosol]. Nitrate reductase (Menaquinol-8) (EC 1.7.99.4), encoded by ERR1022375.contigs.RAST.CDS.330 or ERR1022375.contigs.RAST.CDS.703.
- 0.0030965 10-Formyltetrahydrofolate + 0.0030965 2-Demethylmenaquinone 8 + 0.0030965 5-Methyltetrahydrofolate + 0.0030965 acyl carrier protein + 0.025011 Peptidoglycan polymer (n subunits) + 0.0030965 Adenosylcobalamin + 0.42793 L-alanine + 0.0030965 S-Adenosyl-L-methionine + 0.2467 L-arginine + 0.20083 L-asparagine + 0.20083 L-aspartate + 40.1102 ATP + 0.0030965 calcium(2+) + 0.0030965 Chloride + 0.010648 cardiolipin (tetraoctadecanoyl, n-C18:0) + 0.010648 cardiolipin (14-methyl-hexadecanoyl, anteiso-C17) + 0.010648 cardiolipin (15-methyl-hexadecanoyl, iso-C17) + 0.0030965 CoA + 0.0030965 Co2+ + 0.084104 CTP + 0.0030965 Cu2+ + 0.076147 L-cysteine + 0.023212 dATP + 0.0088368 dCTP + 0.0088368 dGTP + DNA replication + 0.023212 dTTP + 0.0030965 FAD + 0.0030965 Fe2+ + 0.0030965 Fe3+ + 0.21909 L-glutamine + 0.21909 L-glutamate + 0.50987 Glycine + 0.001806 glycerol teichoic acid (n=45), linked, unsubstituted + 0.001806 glycerol teichoic acid (n=45), linked, D-ala substituted + 0.001806 glycerol teichoic acid (n=45), linked, glucose substituted + 0.0030965 Reduced glutathione + 0.13541 GTP + 35.5403 H2O + 0.079264 L-histidine + 0.2418 L-isoleucine + 0.0030965 potassium + 0.37539 L-leucine + 0.28544 L-lysine + 0.1278 L-methionine + 0.0030965 magnesium + 0.0030965 Mn2+ + 0.0030965 Menaquinone 8 + 0.0030965 NAD+ + 0.0030965 NADP+ + 0.010648 phosphatidylethanolamine (dioctadecanoyl, n-C18:0) + 0.010648 Phosphatidylethanolamine (14-methyl-hexadecanoyl, anteiso-C17) + 0.010648 Phosphatidylethanolamine (15-methyl-hexadecanoyl, iso-C17) + 0.010648 Phosphatidylglycerol (dioctadecanoyl, n-C18:0) + 0.010648 Phosphatidylglycerol (14-methyl-hexadecanoyl, anteiso-C17) + 0.010648 Phosphatidylglycerol (15-methyl-hexadecanoyl, iso-C17) + 0.15452 L-phenylalanine + 0.0030965 Protoheme + 0.18435 L-proline + Protein biosynthesis + 0.0030965 Putrescine + 0.0030965 Pyridoxal 5-phosphate + 0.0030965 Ubiquinone-8 + 0.0030965 Riboflavin + RNA transcription + 0.17946 L-serine + 0.0030965 Siroheme + 0.0030965 sulfate + 0.0030965 Spermidine + 0.001885 minor teichoic acid (acetylgalactosamine glucose phosphate, n=30) + 0.001806 teichuronic acid (GlcA + GalNac, 45 repeating unit) + 0.0030965 5,6,7,8-Tetrahydrofolate + 0.0030965 Thiamine diphosphate + 0.21107 L-threonine + 0.047202 L-tryptophan + 0.12068 L-tyrosine + 0.025011 Undecaprenyl diphosphate + 0.001806 UDP-D-glucuronate + 0.090832 UTP + 0.35223 L-valine + 0.0030965 Zinc -> 0.025011 Peptidoglycan polymer (n-1 subunits) + 40 ADP + 0.0030965 apoprotein + Produced biomass + 0.0030965 Cobinamide + 0.0030965 5,6-Dimethylbenzimidazole + 40 H+ + 39.9969 phosphate + 0.48462 Diphosphate in the cytosol. bio1, no gene assigned.